A KEGG organism pathway
Organism: Arthrobacter sp. ATA002 (Prokaryotes > Bacteria > Actinomycetota > Arthrobacter)
Derived from the reference map by orthology, which does not show that the pathway is active here.
Only part of this genome's gene assignments is listed here.

Reaction sequence 1 (genes listed for only part of it)
(1) L-Aspartate => 4-Phospho-L-aspartate. Reaction R00480.
(2) 4-Phospho-L-aspartate => L-Aspartate 4-semialdehyde. L-Aspartate 4-semialdehyde + Orthophosphate + NADP+ <=> 4-Phospho-L-aspartate + NADPH + H+ (R02291, EC 1.2.1.11). Catalysed by aspartate-semialdehyde dehydrogenase: asd (OL239_04540).
(3) L-Aspartate 4-semialdehyde => (2S,4S)-4-Hydroxy-2,3,4,5-tetrahydrodipicolinate. Reaction R10147.
(4) (2S,4S)-4-Hydroxy-2,3,4,5-tetrahydrodipicolinate => 2,3,4,5-Tetrahydrodipicolinate. 2,3,4,5-Tetrahydrodipicolinate + NAD+ + H2O <=> (2S,4S)-4-Hydroxy-2,3,4,5-tetrahydrodipicolinate + NADH + H+ (R04198, EC 1.17.1.8). Catalysed by 4-hydroxy-tetrahydrodipicolinate reductase: dapB (OL239_14010). Alternatively: 2,3,4,5-Tetrahydrodipicolinate + NADP+ + H2O <=> (2S,4S)-4-Hydroxy-2,3,4,5-tetrahydrodipicolinate + NADPH + H+ (R04199, EC 1.17.1.8). Catalysed by 4-hydroxy-tetrahydrodipicolinate reductase: dapB.
(5) 2,3,4,5-Tetrahydrodipicolinate => N-Succinyl-2-L-amino-6-oxoheptanedioate. Succinyl-CoA + 2,3,4,5-Tetrahydrodipicolinate + H2O <=> CoA + N-Succinyl-2-L-amino-6-oxoheptanedioate (R04365, EC 2.3.1.117). Catalysed by 2,3,4,5-tetrahydropyridine-2,6-dicarboxylate N-succinyltransferase: dapD (OL239_05475).
(6) N-Succinyl-2-L-amino-6-oxoheptanedioate <=> N-Succinyl-LL-2,6-diaminoheptanedioate. Reaction R04475.
(7) N-Succinyl-LL-2,6-diaminoheptanedioate => LL-2,6-Diaminoheptanedioate. N-Succinyl-LL-2,6-diaminoheptanedioate + H2O <=> Succinate + LL-2,6-Diaminoheptanedioate (R02734, EC 3.5.1.18). Catalysed by succinyl-diaminopimelate desuccinylase: dapE (OL239_05480).
(8) LL-2,6-Diaminoheptanedioate <=> meso-2,6-Diaminoheptanedioate (R02735, EC 5.1.1.7). Catalysed by diaminopimelate epimerase: dapF (OL239_13915).
(9) meso-2,6-Diaminoheptanedioate => L-Lysine. Reaction R00451.

Further reactions
2-Oxoadipate <=> L-2-Aminoadipate. L-2-Aminoadipate + 2-Oxoglutarate <=> 2-Oxoadipate + L-Glutamate (R01939, EC 2.6.1.39). Catalysed by 2-aminoadipate transaminase: OL239_01790.

This pathway is Lysine biosynthesis - Arthrobacter sp. ATA002.
KEGG pathway arta00300
Class: Metabolism > Amino acid metabolism
